Pathway: Metabolic pathways - Pseudodesulfovibrio piezophilus (part 5 of 6)
KEGG pathway dpi01100
Organism: Pseudodesulfovibrio piezophilus (Prokaryotes > Bacteria > Thermodesulfobacteriota > Pseudodesulfovibrio)
Projected from a reference pathway through KEGG orthologs, so not all of it need apply to this organism.

## Further reactions
- Dethiobiotin <=> Biotin. Dethiobiotin + Sulfur donor + 2 S-Adenosyl-L-methionine + 2 e- + 2 H+ <=> Biotin + 2 L-Methionine + 2 5'-Deoxyadenosine (R01078, EC 2.8.1.6). Catalysed by biotin synthase: bioB (BN4_11690).
- 7,8-Dihydroneopterin 3'-triphosphate <=> 6-Pyruvoyltetrahydropterin. 7,8-Dihydroneopterin 3'-triphosphate <=> 6-Pyruvoyltetrahydropterin + Triphosphate (R04286, EC 4.2.3.12). Catalysed by 6-pyruvoyltetrahydropterin/6-carboxytetrahydropterin synthase: BN4_12594.
- Ammonia <=> L-Glutamine. ATP + L-Glutamate + Ammonia <=> ADP + Orthophosphate + L-Glutamine (R00253, EC 6.3.1.2). Catalysed by glutamine synthetase: glnA (BN4_11556), glnA (BN4_12020).
- (2R)-O-Phospho-3-sulfolactate <=> (2R)-3-Sulfolactate. (2R)-O-Phospho-3-sulfolactate + H2O <=> (2R)-3-Sulfolactate + Orthophosphate (R05789, EC 3.1.3.71). Catalysed by 2-phosphosulfolactate phosphatase: comB (BN4_10816).
- D-Glyceraldehyde <=> D-Glycerate. D-Glyceraldehyde + H2O + Oxidized ferredoxin <=> D-Glycerate + H+ + Reduced ferredoxin (R08571, EC 1.2.7.5). Catalysed by aldehyde:ferredoxin oxidoreductase: BN4_10136, BN4_11866, BN4_12047, BN4_20263.
- O-Phospho-L-homoserine <=> L-Threonine. O-Phospho-L-homoserine + H2O <=> L-Threonine + Orthophosphate (R01466, EC 4.2.3.1). Catalysed by threonine synthase: BN4_10876, BN4_10996.
- Pantothenate <=> D-4'-Phosphopantothenate. ATP + Pantothenate <=> ADP + D-4'-Phosphopantothenate (R03018, EC 2.7.1.33). Catalysed by type III pantothenate kinase: coaX (BN4_11822).
- UDP-glucose <=> Amylose. UDP-glucose + Amylose <=> UDP + Amylose (R00292, EC 2.4.1.11). Catalysed by glycogen phosphorylase/synthase: BN4_20183.
- GTP <=> (8S)-3',8-Cyclo-7,8-dihydroguanosine 5'-triphosphate. GTP + S-Adenosyl-L-methionine + Reduced acceptor <=> (8S)-3',8-Cyclo-7,8-dihydroguanosine 5'-triphosphate + 5'-Deoxyadenosine + L-Methionine + Acceptor (R09394, EC 4.1.99.22). Catalysed by GTP 3',8-cyclase: moaA (BN4_11471).
- (8S)-3',8-Cyclo-7,8-dihydroguanosine 5'-triphosphate <=> Precursor Z. (8S)-3',8-Cyclo-7,8-dihydroguanosine 5'-triphosphate + H2O <=> Precursor Z + Diphosphate (R11372, EC 4.6.1.17). Catalysed by cyclic pyranopterin monophosphate synthase: moaC (BN4_10191).
- Adenylated molybdopterin <=> Molybdoenzyme molybdenum cofactor. Adenylated molybdopterin + Molybdate <=> Molybdoenzyme molybdenum cofactor + AMP + H2O (R09735, EC 2.10.1.1). Catalysed by molybdopterin molybdotransferase: BN4_11318, BN4_12469, BN4_20265.
- L-Serine <=> Pyruvate. L-Serine <=> Pyruvate + Ammonia (R00220, EC 4.3.1.17). Catalysed by L-serine dehydratase: sdaA (BN4_10597).
- UDP-2-acetamido-2-deoxy-alpha-D-ribo-hex-3-uluronate <=> UDP-2-acetamido-3-amino-2,3-dideoxy-alpha-D-glucuronate. UDP-2-acetamido-2-deoxy-alpha-D-ribo-hex-3-uluronate + L-Glutamate <=> UDP-2-acetamido-3-amino-2,3-dideoxy-alpha-D-glucuronate + 2-Oxoglutarate (R10141, EC 2.6.1.98). Catalysed by UDP-2-acetamido-2-deoxy-ribo-hexuluronate aminotransferase: degT (BN4_12633).
- L-Arginine <=> Agmatine. L-Arginine <=> Agmatine + CO2 (R00566, EC 4.1.1.19). Catalysed by arginine decarboxylase: speA (BN4_10683).
- (S)-Malate <=> Pyruvate + CO2. (S)-Malate + NADP+ <=> Pyruvate + CO2 + NADPH + H+ (R00216, EC 1.1.1.40). Catalysed by malate dehydrogenase (oxaloacetate-decarboxylating)(NADP+): BN4_10585, BN4_11723.
- D-Galactose <=> alpha-D-Galactose (R10619, EC 5.1.3.3). Catalysed by aldose 1-epimerase: Galm (BN4_11548).
- 1-Acyl-sn-glycerol 3-phosphate <=> Phosphatidate. Phosphatidate + CoA <=> 1-Acyl-sn-glycerol 3-phosphate + Acyl-CoA (R02241, EC 2.3.1.51). Catalysed by 1-acyl-sn-glycerol-3-phosphate acyltransferase: plsC (BN4_10015).
- Prephenate <=> Phenylpyruvate. Prephenate <=> Phenylpyruvate + H2O + CO2 (R01373, EC 4.2.1.51). Catalysed by chorismate mutase / prephenate dehydratase: pheA.
- Phenylpyruvate <=> L-Phenylalanine. L-Phenylalanine + 2-Oxoglutarate <=> Phenylpyruvate + L-Glutamate (R00694, EC 2.6.1.1, 2.6.1.9). Catalysed by aspartate aminotransferase: aatA; histidinol-phosphate aminotransferase: hisC; aspartate aminotransferase: yhdR.
- L-Arogenate <=> L-Phenylalanine. L-Arogenate <=> L-Phenylalanine + H2O + CO2 (R00691, EC 4.2.1.51). Catalysed by chorismate mutase / prephenate dehydratase: pheA.
- L-Glutamate 5-semialdehyde <=> L-Glutamate. L-Glutamate 5-semialdehyde + NADP+ + H2O <=> L-Glutamate + NADPH + H+ (R13148, EC 1.2.1.88). Catalysed by RHH-type transcriptional regulator, proline utilization regulon repressor / proline dehydrogenase / delta 1-pyrroline-5-carboxylate dehydrogenase: BN4_20509.
- UDP-glucuronate <=> UDP-D-galacturonate (R01385, EC 5.1.3.6). Catalysed by UDP-glucuronate 4-epimerase: capI (BN4_12214).
- UDP-alpha-D-galactose <=> UDP-alpha-D-galactofuranose (R00505, EC 5.4.99.9). Catalysed by UDP-galactopyranose mutase: BN4_11972.
- Hexadecanoic acid <=> Palmitoyl-CoA. ATP + Hexadecanoic acid + CoA <=> AMP + Palmitoyl-CoA + Diphosphate (R01280, EC 6.2.1.3). Catalysed by long-chain-fatty-acid---CoA ligase: yngI (BN4_10961), fadD (BN4_12643).
- Ubiquinone + NADH + H+ => Ubiquinol + NAD+. Ubiquinone + NADH + H+ + 4 H+ <=> Ubiquinol + NAD+ + 4 H+ (R11945, EC 7.1.1.2). Catalysed by NADH-quinone oxidoreductase subunit A: nuoA (BN4_10814); NADH-quinone oxidoreductase subunit B: nuoB (BN4_10813); NADH-quinone oxidoreductase subunit C: nuoC (BN4_10812); NADH-quinone oxidoreductase subunit D: nuoD (BN4_10811); NADH-quinone oxidoreductase subunit H: nuoH (BN4_10810); NADH-quinone oxidoreductase subunit I: nuoI (BN4_10809); NADH-quinone oxidoreductase subunit J: nuoJ (BN4_10808); NADH-quinone oxidoreductase subunit K: nuoK (BN4_10807); NADH-quinone oxidoreductase subunit M: nuoM (BN4_10803); NADH-quinone oxidoreductase subunit N: nuoN (BN4_10802).
- D-Ribose 5-phosphate <=> 5-Phospho-alpha-D-ribose 1-diphosphate. ATP + D-Ribose 5-phosphate <=> AMP + 5-Phospho-alpha-D-ribose 1-diphosphate (R01049, EC 2.7.6.1). Catalysed by ribose-phosphate pyrophosphokinase: prs (BN4_11077).
- 2-Oxoadipate <=> Glutaryl-CoA. 2-Oxoadipate + CoA + NAD+ <=> Glutaryl-CoA + CO2 + NADH + H+ (R01933, EC 1.2.1.-). Catalysed by dihydrolipoyl dehydrogenase: BN4_10787.
- Malonyl-[acyl-carrier protein] + Hexadecanoyl-[acp] <=> 3-Oxostearoyl-[acp]. Hexadecanoyl-[acp] + Malonyl-[acyl-carrier protein] <=> 3-Oxostearoyl-[acp] + Acyl-carrier protein + CO2 (R07762, EC 2.3.1.179). Catalysed by 3-oxoacyl-[acyl-carrier-protein] synthase II: fabF.
- 3-Oxostearoyl-[acp] <=> (3R)-3-Hydroxyoctadecanoyl-[acyl-carrier protein]. 3-Oxostearoyl-[acp] + NADPH + H+ <=> (3R)-3-Hydroxyoctadecanoyl-[acyl-carrier protein] + NADP+ (R07763, EC 1.1.1.100). Catalysed by 3-oxoacyl-[acyl-carrier protein] reductase: fabG.
- (3R)-3-Hydroxyoctadecanoyl-[acyl-carrier protein] <=> (2E)-Octadecenoyl-[acp]. (3R)-3-Hydroxyoctadecanoyl-[acyl-carrier protein] <=> (2E)-Octadecenoyl-[acp] + H2O (R07764, EC 2.3.1.-, 4.2.1.-). Catalysed by 3-hydroxyacyl-[acyl-carrier-protein] dehydratase: fabZ.
- (2E)-Octadecenoyl-[acp] <=> Octadecanoyl-[acyl-carrier protein]. (2E)-Octadecenoyl-[acp] + NADH + H+ <=> Octadecanoyl-[acyl-carrier protein] + NAD+ (R07765, EC 1.3.1.9). Catalysed by enoyl-[acyl-carrier protein] reductase I: fabI.
- Retinol <=> Retinal. Retinol + NAD+ <=> Retinal + NADH + H+ (R02124, EC 1.1.1.1). Catalysed by alcohol dehydrogenase: yiaY (BN4_10278), yiaY (BN4_11854).
- CoA <=> Acyl-carrier protein. CoA + Apo-[acyl-carrier protein] <=> Adenosine 3',5'-bisphosphate + Acyl-carrier protein (R01625, EC 2.7.8.7, 2.7.8.-). Catalysed by holo-[acyl-carrier protein] synthase: acpS (BN4_10480); 4'-phosphopantetheinyl transferase: BN4_11244.
- Pantetheine 4'-phosphate <=> Dephospho-CoA. Dephospho-CoA + H2O <=> Pantetheine 4'-phosphate + AMP (R03036, EC 3.6.1.9). Catalysed by nucleoside triphosphate diphosphatase: BN4_10619.
- 3-Oxopropanoate <=> beta-Alanine. beta-Alanine + 2-Oxoglutarate <=> 3-Oxopropanoate + L-Glutamate (R00908, EC 2.6.1.19). Catalysed by 4-aminobutyrate aminotransferase / (S)-3-amino-2-methylpropionate transaminase / 5-aminovalerate transaminase: gabT.
- Propanoyl-CoA <=> Propanoyl phosphate. Propanoyl-CoA + Orthophosphate <=> Propanoyl phosphate + CoA (R00921, EC 2.3.1.8). Catalysed by phosphate acetyltransferase: pta.
- Fumarate <=> L-Aspartate. L-Aspartate <=> Fumarate + Ammonia (R00490, EC 4.3.1.1). Catalysed by aspartate ammonia-lyase: aspA (BN4_20315).
- L-Glutamate <=> L-Glutamine. L-Glutamine + H2O <=> L-Glutamate + Ammonia (R00256, EC 3.5.1.2, 6.3.5.5). Catalysed by carbamoyl-phosphate synthase large subunit: carB, BN4_12166; carbamoyl-phosphate synthase small subunit: carA; phosphoribosylformylglycinamidine synthase subunit PurQ / glutaminase: purQ.
- L-Glutamate <=> D-Glutamate (R00260, EC 5.1.1.3). Catalysed by glutamate racemase: murI (BN4_12303).
- 2-Oxoglutarate <=> L-Glutamate. 2 L-Glutamate + NADP+ <=> L-Glutamine + 2-Oxoglutarate + NADPH + H+ (R00114, EC 1.4.1.13). Catalysed by glutamate synthase (NADPH) large chain: BN4_10071; glutamate synthase (NADPH) small chain: BN4_11987, BN4_20016.
- L-Glutamate <=> (S)-1-Pyrroline-5-carboxylate. (S)-1-Pyrroline-5-carboxylate + NAD+ + 2 H2O <=> L-Glutamate + NADH + H+ (R00707, EC 1.2.1.88). Catalysed by RHH-type transcriptional regulator, proline utilization regulon repressor / proline dehydrogenase / delta 1-pyrroline-5-carboxylate dehydrogenase: BN4_20509.
- 2-Oxoglutarate <=> L-Glutamate. L-Glutamate + NAD+ + H2O <=> 2-Oxoglutarate + Ammonia + NADH + H+ (R00243, EC 1.4.1.2). Catalysed by glutamate dehydrogenase: BN4_10854.
- (4R)-4-Hydroxy-2-oxoglutarate <=> L-erythro-4-Hydroxyglutamate. L-erythro-4-Hydroxyglutamate + 2-Oxoglutarate <=> (4R)-4-Hydroxy-2-oxoglutarate + L-Glutamate (R05052, EC 2.6.1.1). Catalysed by aspartate aminotransferase: aatA; aspartate aminotransferase: yhdR.
- L-erythro-4-Hydroxyglutamate <=> L-1-Pyrroline-3-hydroxy-5-carboxylate. L-1-Pyrroline-3-hydroxy-5-carboxylate + NAD+ + 2 H2O <=> L-erythro-4-Hydroxyglutamate + NADH + H+ (R04444, EC 1.2.1.88). Catalysed by RHH-type transcriptional regulator, proline utilization regulon repressor / proline dehydrogenase / delta 1-pyrroline-5-carboxylate dehydrogenase: BN4_20509.
- L-erythro-4-Hydroxyglutamate <=> L-1-Pyrroline-3-hydroxy-5-carboxylate. L-1-Pyrroline-3-hydroxy-5-carboxylate + NADP+ + 2 H2O <=> L-erythro-4-Hydroxyglutamate + NADPH + H+ (R04445, EC 1.2.1.88). Catalysed by RHH-type transcriptional regulator, proline utilization regulon repressor / proline dehydrogenase / delta 1-pyrroline-5-carboxylate dehydrogenase: BN4_20509.
- L-erythro-4-Hydroxyglutamate <=> L-4-Hydroxyglutamate semialdehyde. L-erythro-4-Hydroxyglutamate + NADH + H+ <=> L-4-Hydroxyglutamate semialdehyde + NAD+ + H2O (R05051, EC 1.2.1.88). Catalysed by RHH-type transcriptional regulator, proline utilization regulon repressor / proline dehydrogenase / delta 1-pyrroline-5-carboxylate dehydrogenase: BN4_20509.
- Glyoxylate <=> Glycolate. Glycolate + Acceptor <=> Glyoxylate + Reduced acceptor (R00476, EC 1.1.99.14). Catalysed by glycolate dehydrogenase FAD-linked subunit: BN4_11683, glcD; glycolate dehydrogenase iron-sulfur subunit: BN4_11682, BN4_20325.
- Glycine <=> L-Threonine. L-Threonine <=> Glycine + Acetaldehyde (R00751, EC 4.1.2.48). Catalysed by threonine aldolase: BN4_11032.
- Ammonia <=> Hydroxylamine. Ammonia + NAD+ + H2O <=> Hydroxylamine + NADH + H+ (R00143, EC 1.7.99.1). Catalysed by hydroxylamine reductase: hcp (BN4_12313).
- Acetate <=> Acetyl-CoA. ATP + Acetate + CoA <=> ADP + Acetyl-CoA + Orthophosphate (R00229, EC 6.2.1.13). Catalysed by acetate---CoA ligase (ADP-forming): BN4_11097, BN4_11928.
- Acetate <=> Acetyl adenylate. ATP + Acetate <=> Diphosphate + Acetyl adenylate (R00316, EC 6.2.1.1). Catalysed by acetyl-CoA synthetase: acsA, Acsm.
- Acetyl adenylate <=> Acetyl-CoA. Acetyl adenylate + CoA <=> AMP + Acetyl-CoA (R00236, EC 6.2.1.1). Catalysed by acetyl-CoA synthetase: acsA, Acsm.
- Methylphosphonate <=> alpha-D-Ribose 1-methylphosphonate 5-triphosphate. ATP + Methylphosphonate <=> alpha-D-Ribose 1-methylphosphonate 5-triphosphate + Adenine (R10185, EC 2.7.8.37). Catalysed by alpha-D-ribose 1-methylphosphonate 5-triphosphate synthase subunit PhnL: phnL (BN4_10676); alpha-D-ribose 1-methylphosphonate 5-triphosphate synthase subunit PhnI: phnI (BN4_10673); alpha-D-ribose 1-methylphosphonate 5-triphosphate synthase subunit PhnH: BN4_10672; alpha-D-ribose 1-methylphosphonate 5-triphosphate synthase subunit PhnG: BN4_10671.
- alpha-D-Ribose 1-methylphosphonate 5-triphosphate <=> alpha-D-Ribose 1-methylphosphonate 5-phosphate. alpha-D-Ribose 1-methylphosphonate 5-triphosphate + H2O <=> alpha-D-Ribose 1-methylphosphonate 5-phosphate + Diphosphate (R10186, EC 3.6.1.63). Catalysed by alpha-D-ribose 1-methylphosphonate 5-triphosphate diphosphatase: phnM (BN4_10677).
- alpha-D-Ribose 1-methylphosphonate 5-phosphate <=> alpha-D-Ribose 1,2-cyclic phosphate 5-phosphate. alpha-D-Ribose 1-methylphosphonate 5-phosphate + S-Adenosyl-L-methionine + Reduced acceptor <=> alpha-D-Ribose 1,2-cyclic phosphate 5-phosphate + Methane + L-Methionine + 5'-Deoxyadenosine + Acceptor (R10204, EC 4.7.1.1). Catalysed by alpha-D-ribose 1-methylphosphonate 5-phosphate C-P lyase: phnJ (BN4_10674).
- D-Ribose 1,5-bisphosphate <=> 5-Phospho-alpha-D-ribose 1-diphosphate. D-Ribose 1,5-bisphosphate + ATP <=> 5-Phospho-alpha-D-ribose 1-diphosphate + ADP (R06836, EC 2.7.4.23). Catalysed by ribose 1,5-bisphosphokinase: phnN (BN4_10668).
- Acetyl phosphate <=> Acetate. Acetyl phosphate + H2O <=> Acetate + Orthophosphate (R00317, EC 3.6.1.7). Catalysed by acylphosphatase: BN4_11510, acyP (BN4_12807).
- Pyruvate <=> (R)-Lactate. (R)-Lactate + Acceptor <=> Pyruvate + Reduced acceptor (R00297, EC 1.1.99.6). Catalysed by D-lactate dehydrogenase: BN4_11746.
- L-Cysteate <=> 3-Sulfopyruvate. L-Cysteate + 2-Oxoglutarate <=> 3-Sulfopyruvate + L-Glutamate (R02433, EC 2.6.1.1). Catalysed by aspartate aminotransferase: aatA; aspartate aminotransferase: yhdR.
- D-Alanine <=> D-Alanyl-D-alanine. ATP + 2 D-Alanine <=> ADP + Orthophosphate + D-Alanyl-D-alanine (R01150, EC 6.3.2.4). Catalysed by D-alanine-D-alanine ligase: ddl (BN4_20442).
- 3-Sulfinylpyruvate <=> 3-Sulfino-L-alanine. 3-Sulfino-L-alanine + 2-Oxoglutarate <=> 3-Sulfinylpyruvate + L-Glutamate (R02619, EC 2.6.1.1). Catalysed by aspartate aminotransferase: aatA; aspartate aminotransferase: yhdR.
- L-Cysteine + [Enzyme]-cysteine <=> [Enzyme]-S-sulfanylcysteine. [Enzyme]-cysteine + L-Cysteine <=> [Enzyme]-S-sulfanylcysteine + L-Alanine (R07460, EC 2.8.1.7). Catalysed by cysteine desulfurase: nifS (BN4_10397).
- 2-Hydroxyethanesulfonate <=> Acetaldehyde. 2-Hydroxyethanesulfonate <=> Acetaldehyde + Sulfite (R12763, EC 4.4.1.38). Catalysed by isethionate sulfite-lyase: BN4_11150; isethionate sulfite-lyase activating enzyme: pflC (BN4_11149).
- Mercaptopyruvate <=> L-Cysteine. L-Cysteine + 2-Oxoglutarate <=> Mercaptopyruvate + Glutamate (R00896, EC 2.6.1.1). Catalysed by aspartate aminotransferase: aatA; aspartate aminotransferase: yhdR.
- Phosphoenolpyruvate <=> Pyruvate. Nucleoside triphosphate + Pyruvate <=> NDP + Phosphoenolpyruvate (R02320, EC 2.7.1.40). Catalysed by pyruvate kinase: pyk.
- Oxaloacetate <=> L-Aspartate. L-Aspartate + H2O + Oxygen <=> Oxaloacetate + Ammonia + Hydrogen peroxide (R00357, EC 1.4.3.16). Catalysed by L-aspartate oxidase: BN4_10458, nadB.
- Glyoxylate <=> Glycolate. Glycolate + NAD+ <=> Glyoxylate + NADH + H+ (R00717, EC 1.1.1.26). Catalysed by glyoxylate reductase: gyaR.
- 2-Oxoglutarate <=> Succinyl-CoA. 2-Oxoglutarate + CoA + NAD+ <=> Succinyl-CoA + CO2 + NADH + H+ (R08549, EC 1.2.1.105). Catalysed by dihydrolipoyl dehydrogenase: BN4_10787.
- D-Glutamate <=> D-Glutamine. D-Glutamine + H2O <=> D-Glutamate + Ammonia (R01579, EC 3.5.1.2). Catalysed by phosphoribosylformylglycinamidine synthase subunit PurQ / glutaminase: purQ.
- 5'-Methylthioadenosine <=> 5'-S-Methyl-5'-thioinosine. 5'-Methylthioadenosine + H2O <=> 5'-S-Methyl-5'-thioinosine + Ammonia (R09660, EC 3.5.4.31). Catalysed by 5-methylthioadenosine/S-adenosylhomocysteine deaminase: mtaD (BN4_10530).
- (S)-Methylmalonate semialdehyde <=> L-3-Aminoisobutanoate. L-3-Aminoisobutanoate + 2-Oxoglutarate <=> (S)-Methylmalonate semialdehyde + L-Glutamate (R04188, EC 2.6.1.22). Catalysed by 4-aminobutyrate aminotransferase / (S)-3-amino-2-methylpropionate transaminase / 5-aminovalerate transaminase: gabT.
- Itaconate <=> Itaconyl-CoA. ATP + Itaconate + CoA <=> ADP + Orthophosphate + Itaconyl-CoA (R02404, EC 6.2.1.5). Catalysed by succinyl-CoA synthetase alpha subunit: BN4_10415.
- 6-Deoxy-5-ketofructose 1-phosphate <=> 2-Amino-3,7-dideoxy-D-threo-hept-6-ulosonic acid. L-Aspartate 4-semialdehyde + 6-Deoxy-5-ketofructose 1-phosphate <=> 2-Amino-3,7-dideoxy-D-threo-hept-6-ulosonic acid + Hydroxypyruvaldehyde phosphate (R08568, EC 2.2.1.10). Catalysed by fructose-bisphosphate aldolase / 2-amino-3,7-dideoxy-D-threo-hept-6-ulosonate synthase: BN4_10049, BN4_11436.
- 2-Amino-3,7-dideoxy-D-threo-hept-6-ulosonic acid <=> 3-Dehydroquinate. 2-Amino-3,7-dideoxy-D-threo-hept-6-ulosonic acid + H2O + NAD+ <=> 3-Dehydroquinate + Ammonia + NADH + H+ (R08569, EC 1.4.1.24). Catalysed by 3-dehydroquinate synthase II: BN4_11437.
- GTP <=> GMP. GTP + H2O <=> GMP + Diphosphate (R00426, EC 3.6.1.9). Catalysed by nucleoside triphosphate diphosphatase: BN4_10619.
- GTP <=> Guanosine 3'-diphosphate 5'-triphosphate. ATP + GTP <=> AMP + Guanosine 3'-diphosphate 5'-triphosphate (R00429, EC 2.7.6.5). Catalysed by GTP diphosphokinase / guanosine-3',5'-bis(diphosphate) 3'-diphosphatase: relA (BN4_10258).
- Guanosine 3',5'-bis(diphosphate) <=> GDP. Guanosine 3',5'-bis(diphosphate) + H2O <=> GDP + Diphosphate (R00336, EC 3.1.7.2). Catalysed by GTP diphosphokinase / guanosine-3',5'-bis(diphosphate) 3'-diphosphatase: relA.
- GDP <=> GTP. GTP + Pyruvate <=> GDP + Phosphoenolpyruvate (R00430, EC 2.7.1.40). Catalysed by pyruvate kinase: pyk.
- GTP <=> 3',5'-Cyclic GMP. GTP <=> 3',5'-Cyclic GMP + Diphosphate (R00434, EC 4.6.1.1). Catalysed by adenylate cyclase: BN4_12706, BN4_20003; adenylate cyclase, class 1: BN4_20302; adenylate cyclase, class 2: BN4_10330.
- Guanine <=> GMP. GMP + Diphosphate <=> Guanine + 5-Phospho-alpha-D-ribose 1-diphosphate (R01229, EC 2.4.2.22, 2.4.2.8). Catalysed by hypoxanthine phosphoribosyltransferase: hpt (BN4_12551); xanthine phosphoribosyltransferase: gpt (BN4_10231).
- Xanthine <=> Xanthosine 5'-phosphate. Xanthosine 5'-phosphate + Diphosphate <=> Xanthine + 5-Phospho-alpha-D-ribose 1-diphosphate (R02142, EC 2.4.2.22, 2.4.2.8). Catalysed by hypoxanthine phosphoribosyltransferase: hpt; xanthine phosphoribosyltransferase: gpt.
- Xanthosine 5'-phosphate <=> Xanthosine. Xanthosine 5'-phosphate + H2O <=> Xanthosine + Orthophosphate (R02719, EC 3.1.3.5). Catalysed by 5'/3'-nucleotidase: surE.
- Xanthosine <=> Xanthine. Xanthosine + Orthophosphate <=> Xanthine + alpha-D-Ribose 1-phosphate (R02297, EC 2.4.2.1). Catalysed by purine-nucleoside phosphorylase: punA; purine/pyrimidine-nucleoside phosphorylase: BN4_11553.
- dGTP <=> dGMP. dGTP + H2O <=> dGMP + Diphosphate (R01855, EC 3.6.1.-). Catalysed by XTP/dITP diphosphohydrolase: BN4_11742.
- dGTP <=> Deoxyguanosine. dGTP + H2O <=> Deoxyguanosine + Triphosphate (R01856, EC 3.1.5.1). Catalysed by dGTPase: BN4_10238.
- Deoxyguanosine <=> dGMP. dGMP + H2O <=> Deoxyguanosine + Orthophosphate (R01968, EC 3.1.3.5). Catalysed by 5'/3'-nucleotidase: surE.
- Deoxyguanosine <=> Guanine. Deoxyguanosine + Orthophosphate <=> Guanine + 2-Deoxy-D-ribose 1-phosphate (R01969, EC 2.4.2.1). Catalysed by purine-nucleoside phosphorylase: punA.
- GTP <=> dGTP. GTP + Formate <=> dGTP + CO2 + H2O (R11633, EC 1.1.98.6). Catalysed by ribonucleoside-triphosphate reductase (formate): BN4_11370, BN4_12819.
- Tetrahydrofolate <=> 10-Formyltetrahydrofolate. 10-Formyltetrahydrofolate + H2O <=> Formate + Tetrahydrofolate (R00944, EC 3.5.1.10). Catalysed by formyltetrahydrofolate deformylase: purU (BN4_11397).
- Folinic acid <=> 5,10-Methenyltetrahydrofolate. ATP + Folinic acid + H+ <=> ADP + Orthophosphate + 5,10-Methenyltetrahydrofolate (R02301, EC 6.3.3.2). Catalysed by 5-formyltetrahydrofolate cyclo-ligase: BN4_12145.
- Tetrahydrofolate <=> 10-Formyltetrahydrofolate. L-Methionyl-tRNA + 10-Formyltetrahydrofolate <=> Tetrahydrofolate + N-Formylmethionyl-tRNA (R03940, EC 2.1.2.9). Catalysed by methionyl-tRNA formyltransferase: fmt (BN4_11979).
- Tetrahydrofolate <=> 5,10-Methenyltetrahydrofolate. 5'-Phosphoribosylglycinamide + 5,10-Methenyltetrahydrofolate + H2O <=> 5'-Phosphoribosyl-N-formylglycinamide + Tetrahydrofolate (R04326, EC 2.1.2.2). Catalysed by phosphoribosylglycinamide formyltransferase 1: BN4_11933.
- L-Methionine <=> Methanethiol. O-Acetyl-L-homoserine + Methanethiol <=> L-Methionine + Acetate (R00651, EC 2.5.1.49). Catalysed by O-acetylhomoserine (thiol)-lyase: BN4_10385.
- Hydrogen sulfide <=> Thiosulfate. Thiosulfate + Menaquinol <=> Sulfite + Hydrogen sulfide + Menaquinone (R10149, EC 1.8.5.5). Catalysed by thiosulfate reductase / polysulfide reductase chain A: BN4_20079; thiosulfate reductase electron transport protein: BN4_20081.
- Adenylyl sulfate <=> P1,P4-Bis(5'-adenosyl)tetraphosphate. Adenylyl sulfate + ATP <=> Sulfate + P1,P4-Bis(5'-adenosyl)tetraphosphate (R01618, EC 2.7.7.53). Catalysed by ATP adenylyltransferase: BN4_10705.
- AMP <=> Adenosine. ATP + Adenosine <=> ADP + AMP (R00185, EC 2.7.1.20). Catalysed by adenosine kinase: BN4_10212.
- Adenosine <=> Adenine. Adenosine + Orthophosphate <=> Adenine + alpha-D-Ribose 1-phosphate (R01561, EC 2.4.2.1). Catalysed by purine-nucleoside phosphorylase: punA; purine-nucleoside/S-methyl-5'-thioadenosine phosphorylase / adenosine deaminase: BN4_12146; purine/pyrimidine-nucleoside phosphorylase: BN4_11553.
- AMP <=> Adenine. AMP + Diphosphate <=> Adenine + 5-Phospho-alpha-D-ribose 1-diphosphate (R00190, EC 2.4.2.7). Catalysed by adenine phosphoribosyltransferase: apt (BN4_10528).
- P1,P4-Bis(5'-adenosyl)tetraphosphate <=> ADP. ADP + ATP <=> Orthophosphate + P1,P4-Bis(5'-adenosyl)tetraphosphate (R00126, EC 2.7.7.53). Catalysed by ATP adenylyltransferase: BN4_10705.
- ATP <=> AMP. ATP + H2O <=> AMP + Diphosphate (R00087, EC 3.6.1.9). Catalysed by nucleoside triphosphate diphosphatase: BN4_10619.
- ATP <=> 3',5'-Cyclic AMP. ATP <=> 3',5'-Cyclic AMP + Diphosphate (R00089, EC 4.6.1.1). Catalysed by adenylate cyclase: BN4_12706, BN4_20003; adenylate cyclase, class 1: BN4_20302; adenylate cyclase, class 2: BN4_10330.
- dATP <=> dADP. dATP + Pyruvate <=> dADP + Phosphoenolpyruvate (R01138, EC 2.7.1.40). Catalysed by pyruvate kinase: pyk.
- dADP <=> dAMP. ATP + dAMP <=> ADP + dADP (R01547, EC 2.7.4.3). Catalysed by adenylate kinase: adk.
- dAMP <=> Deoxyadenosine. dAMP + H2O <=> Deoxyadenosine + Orthophosphate (R02088, EC 3.1.3.5). Catalysed by 5'/3'-nucleotidase: surE.
- Deoxyadenosine <=> Adenine. Deoxyadenosine + Orthophosphate <=> Adenine + 2-Deoxy-D-ribose 1-phosphate (R02557, EC 2.4.2.1). Catalysed by purine-nucleoside phosphorylase: punA.
- ATP <=> dATP. ATP + Formate <=> dATP + CO2 + H2O (R11634, EC 1.1.98.6). Catalysed by ribonucleoside-triphosphate reductase (formate): BN4_11370, BN4_12819.
- 1-(5'-Phosphoribosyl)-5-amino-4-imidazolecarboxamide <=> 5-Amino-4-imidazolecarboxyamide. 1-(5'-Phosphoribosyl)-5-amino-4-imidazolecarboxamide + Diphosphate <=> 5-Amino-4-imidazolecarboxyamide + 5-Phospho-alpha-D-ribose 1-diphosphate (R04378, EC 2.4.2.7). Catalysed by adenine phosphoribosyltransferase: apt.
- Hypoxanthine <=> Deoxyinosine. Deoxyinosine + Orthophosphate <=> Hypoxanthine + 2-Deoxy-D-ribose 1-phosphate (R02748, EC 2.4.2.1). Catalysed by purine-nucleoside phosphorylase: punA.
- IMP <=> Hypoxanthine. IMP + Diphosphate <=> Hypoxanthine + 5-Phospho-alpha-D-ribose 1-diphosphate (R01132, EC 2.4.2.8). Catalysed by hypoxanthine phosphoribosyltransferase: hpt.
- Dimethylallyl diphosphate <=> tRNA containing 6-isopentenyladenosine. Dimethylallyl diphosphate + tRNA adenine <=> Diphosphate + tRNA containing 6-isopentenyladenosine (R01122, EC 2.5.1.75). Catalysed by tRNA dimethylallyltransferase: miaA (BN4_10355).
- D-Fructose <=> D-Fructose 6-phosphate. ATP + D-Fructose <=> ADP + D-Fructose 6-phosphate (R00760, EC 2.7.1.4). Catalysed by fructokinase: BN4_12410.
- D-Fructose 1-phosphate <=> Glycerone phosphate. D-Fructose 1-phosphate <=> Glycerone phosphate + D-Glyceraldehyde (R02568, EC 4.1.2.13). Catalysed by fructose-bisphosphate aldolase, class II: BN4_12742; fructose-bisphosphate aldolase, class I: BN4_12355; fructose-bisphosphate aldolase / 2-amino-3,7-dideoxy-D-threo-hept-6-ulosonate synthase: BN4_10049, BN4_11436.
- D-Mannose <=> D-Mannose 6-phosphate. Protein N(pi)-phospho-L-histidine + D-Mannose <=> Protein histidine + D-Mannose 6-phosphate (R02630, EC 2.7.1.191). Catalysed by mannose PTS system EIIA component: BN4_10545; mannose PTS system EIIC component: BN4_10543; mannose PTS system EIID component: BN4_11688.
- alpha-D-Glucose <=> beta-D-Glucose (R01602, EC 5.1.3.3). Catalysed by aldose 1-epimerase: Galm.
- beta-D-Glucose <=> beta-D-Glucose 6-phosphate. ATP + beta-D-Glucose <=> ADP + beta-D-Glucose 6-phosphate (R01600, EC 2.7.1.2). Catalysed by glucokinase: BN4_10227.
- CTP <=> CMP. CTP + H2O <=> CMP + Diphosphate (R00515, EC 3.6.1.9, 3.6.1.-). Catalysed by nucleoside triphosphate diphosphatase: BN4_10619; nucleoside triphosphate pyrophosphatase: BN4_10224.
- CMP <=> Cytidine. CMP + H2O <=> Cytidine + Orthophosphate (R00511, EC 3.1.3.5). Catalysed by 5'/3'-nucleotidase: surE.
- Cytidine <=> Cytosine. Cytidine + Orthophosphate <=> Cytosine + alpha-D-Ribose 1-phosphate (R02296, EC 2.4.2.2). Catalysed by purine/pyrimidine-nucleoside phosphorylase: BN4_11553.
- CDP <=> CMP. ATP + CMP <=> ADP + CDP (R00512, EC 2.7.4.25). Catalysed by CMP/dCMP kinase: cmk (BN4_11794).
- dUDP <=> dUMP. ATP + dUMP <=> ADP + dUDP (R02098, EC 2.7.4.9). Catalysed by dTMP kinase: tmk.
- dUMP <=> dCMP. dCMP + H2O <=> dUMP + Ammonia (R01663, EC 3.5.4.12). Catalysed by dCMP deaminase: BN4_11630.
- dUTP <=> UTP. UTP + Formate <=> dUTP + CO2 + H2O (R11635, EC 1.1.98.6). Catalysed by ribonucleoside-triphosphate reductase (formate): BN4_11370, BN4_12819.
- CTP <=> dCTP. CTP + Formate <=> dCTP + CO2 + H2O (R11636, EC 1.1.98.6). Catalysed by ribonucleoside-triphosphate reductase (formate): BN4_11370, BN4_12819.
- L-Lysine <=> (3S)-3,6-Diaminohexanoate (R00461, EC 5.4.3.2). Catalysed by lysine 2,3-aminomutase: kamA (BN4_11171).
- L-Serine <=> Dehydroalanine. L-Serine <=> Dehydroalanine + H2O (R00590, EC 4.3.1.17). Catalysed by L-serine dehydratase: sdaA.
- L-Serine <=> 5,10-Methylenetetrahydromethanopterin. L-Serine + 5,6,7,8-Tetrahydromethanopterin <=> 5,10-Methylenetetrahydromethanopterin + Glycine + H2O (R09099, EC 2.1.2.1). Catalysed by glycine hydroxymethyltransferase: glyA.
- Chitobiose <=> N-Acetyl-D-glucosamine. Chitobiose + H2O <=> 2 N-Acetyl-D-glucosamine (R00022, EC 3.2.1.52). Catalysed by beta-N-acetylhexosaminidase: BN4_11404.
- Heme <=> Heme O. Heme + H2O + trans,trans-Farnesyl diphosphate <=> Heme O + Diphosphate (R07411, EC 2.5.1.141). Catalysed by heme o synthase: BN4_11894.
- Hydroxyproline <=> L-1-Pyrroline-3-hydroxy-5-carboxylate. Hydroxyproline + NAD+ <=> L-1-Pyrroline-3-hydroxy-5-carboxylate + NADH + H+ (R03291, EC 1.5.1.2). Catalysed by pyrroline-5-carboxylate reductase: BN4_10518.
- Hydroxyproline <=> L-1-Pyrroline-3-hydroxy-5-carboxylate. Hydroxyproline + NADP+ <=> L-1-Pyrroline-3-hydroxy-5-carboxylate + NADPH + H+ (R03293, EC 1.5.1.2). Catalysed by pyrroline-5-carboxylate reductase: BN4_10518.
- alpha-D-Ribose 1-phosphate <=> D-Ribose 5-phosphate (R01057, EC 5.4.2.2). Catalysed by phosphoglucomutase: celB; phosphomannomutase / phosphoglucomutase: algC.
- UMP <=> UTP. UTP + H2O <=> UMP + Diphosphate (R00662, EC 3.6.1.9, 3.6.1.-). Catalysed by nucleoside triphosphate diphosphatase: BN4_10619; nucleoside triphosphate pyrophosphatase: BN4_10224.
- UMP <=> Uridine. UMP + H2O <=> Uridine + Orthophosphate (R00963, EC 3.1.3.5). Catalysed by 5'/3'-nucleotidase: surE.
- UMP <=> Uracil. UMP + Diphosphate <=> Uracil + 5-Phospho-alpha-D-ribose 1-diphosphate (R00966, EC 2.4.2.9). Catalysed by uracil phosphoribosyltransferase: upp (BN4_20385); pyrimidine operon attenuation protein / uracil phosphoribosyltransferase: pyrR (BN4_12786).
- Thiamin diphosphate <=> Thiamin triphosphate. Thiamin diphosphate + ADP <=> Thiamin triphosphate + AMP (R11319, EC 2.7.4.3). Catalysed by adenylate kinase: adk.
- 2-Polyprenyl-6-methoxy-1,4-benzoquinone <=> 2-Polyprenyl-3-methyl-6-methoxy-1,4-benzoquinone. 2-Polyprenyl-6-methoxy-1,4-benzoquinone + S-Adenosyl-L-methionine <=> 2-Polyprenyl-3-methyl-6-methoxy-1,4-benzoquinone + S-Adenosyl-L-homocysteine (R08774). Catalysed by demethylmenaquinone methyltransferase / 2-methoxy-6-polyprenyl-1,4-benzoquinol methylase: BN4_11675.
- Links Ubiquinol and Ubiquinone. 2 Ubiquinol + Oxygen + 4 H+ <=> 2 Ubiquinone + 2 H2O + 4 H+ (R11325, EC 7.1.1.7). Catalysed by cytochrome bd ubiquinol oxidase subunit I: cydA (BN4_11888); cytochrome bd ubiquinol oxidase subunit II: cydB (BN4_11889).
- L-Aspartate 4-semialdehyde <=> L-Homocysteine. Hydrogen sulfide + L-Aspartate 4-semialdehyde + 2 Reduced ferredoxin + 2 H+ <=> L-Homocysteine + H2O + 2 Oxidized ferredoxin (R12505, EC 2.8.1.16). Catalysed by L-aspartate semialdehyde sulfurtransferase: BN4_12199; L-aspartate semialdehyde sulfurtransferase ferredoxin: BN4_10390.
